Bacteroides ovatus SD CMC 3f (cgj-tang/MAMBO_MCMC_run): Alanine and Aspartate Metabolism
Organism: Bacteroides ovatus SD CMC 3f
10 reactions and 20 genes.
The model file names no subsystems; reactions are grouped by the subsystem or pathway that their identifiers have in BiGG, VMH, KEGG or MetaCyc, so a group may be only a fragment of its pathway.

1. Alanine dehydrogenase (EC 1.4.1.1)
   L-alanine + H2O + NAD+ <-> H+ + NADH + Ammonium + pyruvate  (cytosol)
   Genes: 0000000.0.peg.4057 [g99]

2. alanine racemase, EC 5.1.1.1
   L-alanine <-> D-alanine  (cytosol)
   Genes: 702443.3.peg.1867 [g100]

3. D-alanine--D-alanine ligase (EC 6.3.2.4)
   2 D-alanine + ATP -> ADP + D-Alanyl-D-alanine + H+ + phosphate  (cytosol)
   Genes: 0000000.0.peg.3106 [g94]

4. argininosuccinate synthase, reversible, EC 6.3.4.5
   L-aspartate(1-) + ATP + L-citrulline <-> AMP + N(omega)-(L-Arginino)succinate + H+ + Diphosphate  (cytosol)
   Genes: 702443.3.peg.3059 [g129]

5. asparagine synthase (glutamine-hydrolysing), EC 6.3.5.4
   L-aspartate(1-) + ATP + L-glutamine + H2O -> AMP + L-asparagine + L-glutamate(1-) + H+ + Diphosphate  (cytosol)
   Genes: 702443.3.peg.1765 [g134]

6. L-Asparagine amidohydrolase Alanine and aspartate metabolism / Cyanoamino acid metabolism / Nitrogen metabolism EC:3.5.1.1 EC:3.5.1.38
   L-asparagine + H2O -> L-aspartate(1-) + Ammonium  (cytosol)
   Genes: 702443.3.peg.1484 [g895] or 702443.3.peg.3537 [g896] or 702443.3.peg.4709 [g897]

7. asparagine synthetase, EC 6.3.1.1
   L-aspartate(1-) + ATP + Ammonium -> AMP + L-asparagine + H+ + Diphosphate  (cytosol)
   Genes: 702443.3.peg.5267 [g135]

8. L-aspartate oxidase, EC 1.4.3.16
   L-aspartate(1-) + H2O + O2 -> Hydrogen peroxide + Ammonium + Oxaloacetate  (cytosol)
   Genes: 0000000.0.peg.2687 [g142]

9. aspartate transaminase, EC 2.6.1.1
   2-Oxoglutarate + L-aspartate(1-) <-> L-glutamate(1-) + Oxaloacetate  (cytosol)
   Genes: 702443.3.peg.1473 [g144] or 702443.3.peg.1502 [g145] or 702443.3.peg.192 [g146] or 702443.3.peg.3097 [g147] or 702443.3.peg.3951 [g148] or 702443.3.peg.4450 [g149]

10. L-aspartase, EC 4.3.1.1
   L-aspartate(1-) -> Fumarate + Ammonium  (cytosol)
   Genes: 702443.3.peg.1485 [g138] or 702443.3.peg.3535 [g139] or 702443.3.peg.4267 [g140] or 702443.3.peg.4865 [g141]

Genes: 0000000.0.peg.3106, 0000000.0.peg.4057, 702443.3.peg.1867, 702443.3.peg.3059, 702443.3.peg.1765, 702443.3.peg.5267, 0000000.0.peg.2687, 702443.3.peg.1485, 702443.3.peg.3535, 702443.3.peg.4267, 702443.3.peg.4865, 702443.3.peg.1473, 702443.3.peg.1502, 702443.3.peg.192, 702443.3.peg.3097, 702443.3.peg.3951, 702443.3.peg.4450, 702443.3.peg.1484, 702443.3.peg.3537, 702443.3.peg.4709